formaldehyde assimilation III (dihydroxyacetone cycle) in an organism or community that the file does not name
Subsystem of output_pathwaytools_IAI1 (PaulineGHG/aucomana), a genome-scale metabolic model of an organism or community that the file does not name. It holds 10 reactions and 14 genes.

1. fructose-bisphosphate aldolase class I
   β-D-fructose 1,6-bisphosphate ⇌ glycerone phosphate + D-glyceraldehyde 3-phosphate  (cytosol)
   Genes: (ECIAI1_2171) or (ECIAI1_3045)

2. triosephosphate isomerase
   D-glyceraldehyde 3-phosphate ⇌ glycerone phosphate  (cytosol)
   Genes: ECIAI1_4124

3. transketolase 2, thiamin-binding
   D-sedoheptulose 7-phosphate + D-glyceraldehyde 3-phosphate ⇌ D-ribose 5-phosphate + D-xylulose 5-phosphate  (cytosol)
   Genes: (ECIAI1_3060) or (ECIAI1_2513)

4. ribose 5-phosphate isomerase, constitutive
   D-ribose 5-phosphate ⇌ D-ribulose 5-phosphate  (cytosol)
   Genes: ECIAI1_3034

5. D-ribulose-5-phosphate 3-epimerase
   D-ribulose 5-phosphate ⇌ D-xylulose 5-phosphate  (cytosol)
   Genes: ECIAI1_3524

6. transketolase 2, thiamin-binding
   D-erythrose 4-phosphate + D-xylulose 5-phosphate ⇌ β-D-fructofuranose 6-phosphate + D-glyceraldehyde 3-phosphate  (cytosol)
   Genes: (ECIAI1_3060) or (ECIAI1_2513)

7. transaldolase A
   D-sedoheptulose 7-phosphate + D-glyceraldehyde 3-phosphate ⇌ β-D-fructofuranose 6-phosphate + D-erythrose 4-phosphate  (cytosol)
   Genes: (ECIAI1_2512) or (ECIAI1_0009)

8. glyceraldehyde-3-phosphate dehydrogenase C
   D-glyceraldehyde 3-phosphate + phosphate + NAD+ ⇌ H+ + 3-phospho-D-glyceroyl phosphate + NADH  (cytosol)
   Genes: (ECIAI1_1843) or (ECIAI1_1411)

9. phosphoglycerate kinase
   3-phospho-D-glycerate + ATP ⇌ 3-phospho-D-glyceroyl phosphate + ADP  (cytosol)
   Genes: ECIAI1_3046

10. fructose-1,6-bisphosphatase I
   β-D-fructose 1,6-bisphosphate + H2O → phosphate + β-D-fructofuranose 6-phosphate  (cytosol)
   Genes: (ECIAI1_4464) or (ECIAI1_4130)

Genes: ECIAI1_3060, ECIAI1_2513, ECIAI1_2171, ECIAI1_3045, ECIAI1_4464, ECIAI1_4130, ECIAI1_1843, ECIAI1_1411, ECIAI1_3046, ECIAI1_3034, ECIAI1_3524, ECIAI1_2512, ECIAI1_0009, ECIAI1_4124